Unassigned in an organism or community that the file does not name
Subsystem of B. Blattela germanica iCG238 (Fxe/biomodels), a genome-scale metabolic model of an organism or community that the file does not name. It holds 3 reactions and 2 genes.

1. catalase, EC 1.11.1.6
   2 Hydrogen peroxide_H2O2 => 2 H2O_H2O + O2_O2  (cytosol)
   Genes: BLBBGE_349

2. HCO3 equilibration reaction, EC 4.2.1.1
   CO2_CO2 + H2O_H2O <=> H+_H + Bicarbonate_CHO3  (cytosol)

3. superoxide dismutase, EC 1.15.1.1
   2 H+_H + 2 Superoxide anion_O2 => Hydrogen peroxide_H2O2 + O2_O2  (cytosol)
   Genes: BLBBGE_293